One subsystem of Path2Models BMID000000141989, a genome-scale metabolic model of Methanosarcina acetivorans (strain ATCC 35395 / DSM 2834 / JCM 12185 / C2A): 20 reactions and 40 genes.
The model assigns no subsystems; reactions are grouped by the KEGG pathway of their KEGG reaction, so a group may be only a fragment of its pathway. Arrows are two-way because the pipeline did not curate directions.

reaction | equation | compartment | EC | gene rule | PMID
ATP:L-aspartate 4-phosphotransferase | ATP + L-aspartate(1-) ⇌ 4-phosphonato-L-aspartic acid(2-) + ADP | intracellular | 2.7.2.4 | MA_RS00690 or MetaCyc_GI2O_132_MONOMER | -
L-Aspartate-4-semialdehyde:NADP+ oxidoreductase (phosphorylating) | H(+) + 4-phosphonato-L-aspartic acid(2-) + NADPH ⇌ L-aspartate 4-semialdehyde + NADP(+) + phosphate | intracellular | 1.2.1.11 | asd or MetaCyc_GI2O_434_MONOMER | -
L-Homoserine:NAD+ oxidoreductase | H(+) + NADH(2-) + L-aspartate 4-semialdehyde ⇌ L-homoserine zwitterion + NAD(+) | intracellular | 1.1.1.3 | MA_RS13380 | -
L-homoserine:NADP+ oxidoreductase | H(+) + L-aspartate 4-semialdehyde + NADPH ⇌ L-homoserine zwitterion + NADP(+) | intracellular | 1.1.1.3 | MA_RS13380 or MetaCyc_GI2O_2597_MONOMER | -
ATP:L-homoserine O-phosphotransferase | H(+) + O-phosphonato-L-homoserine(2-) + ADP ⇌ ATP + L-homoserine zwitterion | intracellular | 2.7.1.39 | - | -
3-Phospho-D-glycerate:NAD+ 2-oxidoreductase | H(+) + NADH(2-) + 3-phospho-hydroxypyruvate ⇌ 3-phospho-D-glycerate + NAD(+) | intracellular | 1.1.1.95 | serA or MetaCyc_GI2O_598_MONOMER | -
2-Phospho-D-glycerate 2,3-phosphomutase | 3-phospho-D-glycerate ⇌ 2-phospho-D-glycerate | intracellular | 5.4.2.1, 5.4.2.4 | MA_RS00695 or MA_RS12455 or gpmI or MA_RS15755 or gpmI or MetaCyc_GI2O_2422_MONOMER or MetaCyc_GI2O_3041_MONOMER or MetaCyc_GI2O_133_MONOMER or MetaCyc_GI2O_2696_MONOMER or MetaCyc_GI2O_4057_MONOMER | -
dihydrolipoylprotein:NAD+ oxidoreductase | H(+) + NADH(2-) + lipoylprotein ⇌ dihydrolipoylprotein + NAD(+) | intracellular | 1.8.1.4 | MA_RS08565 | -
S-aminomethyldihydrolipoylprotein:(6S)-tetrahydrofolate aminomethyltransferase (ammonia-forming) | NH4(+) + dihydrolipoylprotein + (6R)-5,10-methylenetetrahydrofolate ⇌ (6S)-5,6,7,8-tetrahydrofolate + S(8)-aminomethyldihydrolipoylprotein | intracellular | 2.1.2.10 | glyA | -
5,10-Methylenetetrahydrofolate:glycine hydroxymethyltransferase | (6R)-5,10-methylenetetrahydrofolate + H2O + glycine ⇌ L-serine + (6S)-5,6,7,8-tetrahydrofolate | intracellular | 2.1.2.1 | glyA or MetaCyc_GI2O_3564_MONOMER | -
O-phospho-L-serine phosphohydrolase | H2O + O-phospho-L-serine ⇌ L-serine + phosphate | intracellular | 3.1.3.2, 3.1.3.26, 3.1.3.3, 3.1.3.8 | serB or MetaCyc_GI2O_4487_MONOMER | -
CDP-diacylglycerol:L-serine 3-phosphatidyltransferase | H(+) + CMP + 3-sn-phosphatidyl-L-serine ⇌ a CDP-diacylglycerol + L-serine | intracellular | 2.7.8.8 | MA_RS00605 or MetaCyc_GI2O_117_MONOMER | -
L-serine hydro-lyase [adding 1-C-(indol-3-yl)glycerol 3-phosphate; L-tryptophan and glyceraldehyde-3-phosphate-forming] | H2O + D-glyceraldehyde 3-phosphate + L-tryptophan zwitterion ⇌ L-serine + (1S,2R)-1-C-(indol-3-yl)glycerol 3-phosphate(2-) | intracellular | 4.2.1.20 | trpA or trpB or MA_RS16705 or MetaCyc_GI2O_3023_MONOMER or MetaCyc_GI2O_3024_MONOMER or MetaCyc_GI2O_3233_MONOMER | -
L-Serine:glyoxylate aminotransferase | L-serine + glyoxylate ⇌ glycine + 3-hydroxypyruvate | intracellular | 2.6.1.45 | glyA | -
D-Glycerate:NAD+ 2-oxidoreductase | H(+) + NADH(2-) + 3-hydroxypyruvate ⇌ D-glycerate + NAD(+) | intracellular | 1.1.1.26, 1.1.1.29, 1.1.1.79, 1.1.1.81 | MetaCyc_GI2O_1347_MONOMER | -
L-serine hydro-lyase (adding homocysteine; L-cystathionine-forming) | H2O + L-cystathionine dizwitterion ⇌ homocysteine zwitterion + L-serine | intracellular | 4.2.1.22 | MetaCyc_GI2O_2750_MONOMER | -
Trimethylaminoacetate:L-homosysteine S-methyltransferase | homocysteine zwitterion + betaine ⇌ N,N-dimethylglycine zwitterion + L-methionine zwitterion | intracellular | 2.1.1.5 | MA_RS00270 or MA_RS00275 or MA_RS18535 | -
3-Phosphoserine:2-oxoglutarate aminotransferase | 2-oxoglutarate + O-phospho-L-serine ⇌ 3-phospho-hydroxypyruvate + L-glutamate | intracellular | 2.6.1.52 | MA_RS11965 or MetaCyc_GI2O_2324_MONOMER | -
O-phospho-L-homoserine phosphate-lyase (adding water;L-threonine-forming) | O-phosphonato-L-homoserine(2-) + H2O ⇌ L-threonine zwitterion + phosphate | intracellular | 4.2.3.1, 4.2.99.2 | thrC or MetaCyc_GI2O_3332_MONOMER or MetaCyc_GI2O_1626_MONOMER | -
L-cystathionine cysteine-lyase (deaminating; 2-oxobutanoate-forming) | H2O + L-cystathionine dizwitterion ⇌ NH4(+) + 2-oxobutanoate + L-cysteine zwitterion | intracellular | 4.4.1.1 | MetaCyc_GI2O_2750_MONOMER | -

Subsystem: Glycine, serine and threonine metabolism